Fatty acid elongation in an organism or community that the file does not name
Subsystem of 23_shewanella_colwelliana_gca_001735525 (hariszaf/metabolic_toy_model), a genome-scale metabolic model of an organism or community that the file does not name. It holds 14 reactions and 9 genes.
The model file names no subsystems; reactions are grouped by the subsystem or pathway that their identifiers have in BiGG, VMH, KEGG or MetaCyc, so a group may be only a fragment of its pathway.

1. Hexanoyl-CoA:acetyl-CoA C-acyltransferase (rxn03248_c0), EC 2.3.1.16
   Acetyl-CoA + Hexanoyl-CoA ⇌ CoA + 3-Oxooctanoyl-CoA  (cytosol)
   Genes: ENSB:EOXYzEn_9fas8oV or ENSB:XYilUZ2Wxrtq5oI or ENSB:LaWWdf5hq7mnIiN

2. (S)-Hydroxydecanoyl-CoA hydro-lyase (rxn03245_c0), EC 4.2.1.17, 4.2.1.74
   (S)-Hydroxydecanoyl-CoA ⇌ H2O + (2E)-Decenoyl-CoA  (cytosol)
   Genes: ENSB:hZPUQnIKNmy8PcX or ENSB:JoNxtqFetIiQ4CG or ENSB:B5rKP-BsdWb447X or ENSB:iabhzyHTdt323FA or ENSB:sUh-H-dLRZFS6MZ

3. (S)-3-Hydroxydodecanoyl-CoA hydro-lyase (rxn02911_c0), EC 4.2.1.17, 4.2.1.74
   (S)-3-Hydroxydodecanoyl-CoA ⇌ H2O + (2E)-Dodecenoyl-CoA  (cytosol)
   Genes: ENSB:hZPUQnIKNmy8PcX or ENSB:JoNxtqFetIiQ4CG or ENSB:B5rKP-BsdWb447X or ENSB:iabhzyHTdt323FA or ENSB:sUh-H-dLRZFS6MZ

4. (S)-3-Hydroxyhexadecanoyl-CoA hydro-lyase (rxn03240_c0), EC 4.2.1.17, 4.2.1.74
   (S)-3-Hydroxyhexadecanoyl-CoA ⇌ H2O + (2E)-Hexadecenoyl-CoA  (cytosol)
   Genes: ENSB:hZPUQnIKNmy8PcX or ENSB:JoNxtqFetIiQ4CG or ENSB:B5rKP-BsdWb447X or ENSB:iabhzyHTdt323FA or ENSB:sUh-H-dLRZFS6MZ

5. Octanoyl-CoA:acetyl-CoA C-acyltransferase (rxn02680_c0), EC 2.3.1.16
   Acetyl-CoA + Octanoyl-CoA ⇌ CoA + 3-Oxodecanoyl-CoA  (cytosol)
   Genes: ENSB:EOXYzEn_9fas8oV or ENSB:XYilUZ2Wxrtq5oI or ENSB:EOXYzEn_9fas8oV or ENSB:XYilUZ2Wxrtq5oI or ENSB:LaWWdf5hq7mnIiN

6. myristoyl-CoA:acetylCoA C-myristoyltransferase (rxn02804_c0), EC 2.3.1.155, 2.3.1.16
   Acetyl-CoA + Myristoyl-CoA ⇌ CoA + 3-Oxopalmitoyl-CoA  (cytosol)
   Genes: ENSB:EOXYzEn_9fas8oV or ENSB:XYilUZ2Wxrtq5oI or ENSB:LaWWdf5hq7mnIiN

7. (S)-Hydroxyoctanoyl-CoA hydro-lyase (rxn03247_c0), EC 4.2.1.17, 4.2.1.74
   (S)-Hydroxyoctanoyl-CoA ⇌ H2O + (2E)-Octenoyl-CoA  (cytosol)
   Genes: ENSB:hZPUQnIKNmy8PcX or ENSB:JoNxtqFetIiQ4CG or ENSB:B5rKP-BsdWb447X or ENSB:iabhzyHTdt323FA or ENSB:sUh-H-dLRZFS6MZ

8. Decanoyl-CoA:acetyl-CoA C-acyltransferase (rxn03243_c0), EC 2.3.1.16
   Acetyl-CoA + Decanoyl-CoA ⇌ CoA + 3-Oxododecanoyl-CoA  (cytosol)
   Genes: ENSB:EOXYzEn_9fas8oV or ENSB:XYilUZ2Wxrtq5oI or ENSB:EOXYzEn_9fas8oV or ENSB:XYilUZ2Wxrtq5oI or ENSB:LaWWdf5hq7mnIiN

9. (S)-Hydroxyhexanoyl-CoA:NAD+ oxidoreductase (rxn03249_c0), EC 1.1.1.211, 1.1.1.35
   NAD + (S)-Hydroxyhexanoyl-CoA ⇌ NADH + H+ + 3-Oxohexanoyl-CoA  (cytosol)
   Genes: ENSB:B5rKP-BsdWb447X or ENSB:iabhzyHTdt323FA

10. butanoyl-CoA:acetyl-CoA C-butanoyltransferase (rxn00874_c0), EC 2.3.1.16, 2.3.1.9
   Acetyl-CoA + Butyryl-CoA ⇌ CoA + 3-Oxohexanoyl-CoA  (cytosol)
   Genes: ENSB:EOXYzEn_9fas8oV or ENSB:XYilUZ2Wxrtq5oI or ENSB:LaWWdf5hq7mnIiN

11. Palmitoyl-CoA hydrolase (rxn00943_c0), EC 3.1.2.2, 3.1.2.22
   H2O + Palmitoyl-CoA → CoA + H+ + Palmitate  (cytosol)
   Genes: ENSB:8uPLiRXhZaCflQ8

12. (S)-3-Hydroxytetradecanoyl-CoA hydro-lyase (rxn03241_c0), EC 4.2.1.17, 4.2.1.74
   (S)-3-Hydroxytetradecanoyl-CoA ⇌ H2O + (2E)-Tetradecenoyl-CoA  (cytosol)
   Genes: ENSB:hZPUQnIKNmy8PcX or ENSB:JoNxtqFetIiQ4CG or ENSB:B5rKP-BsdWb447X or ENSB:iabhzyHTdt323FA or ENSB:sUh-H-dLRZFS6MZ

13. (S)-Hydroxyhexanoyl-CoA hydro-lyase (rxn03250_c0), EC 4.2.1.-, 4.2.1.17, 4.2.1.74
   (S)-Hydroxyhexanoyl-CoA ⇌ H2O + (2E)-Hexenoyl-CoA  (cytosol)
   Genes: ENSB:hZPUQnIKNmy8PcX or ENSB:JoNxtqFetIiQ4CG or ENSB:B5rKP-BsdWb447X or ENSB:iabhzyHTdt323FA or ENSB:sUh-H-dLRZFS6MZ

14. Lauroyl-CoA:acetyl-CoA C-acyltransferase (rxn06510_c0), EC 2.3.1.16
   Acetyl-CoA + Lauroyl-CoA ⇌ CoA + 3-Oxotetradecanoyl-CoA  (cytosol)
   Genes: ENSB:EOXYzEn_9fas8oV or ENSB:XYilUZ2Wxrtq5oI or ENSB:EOXYzEn_9fas8oV or ENSB:XYilUZ2Wxrtq5oI or ENSB:LaWWdf5hq7mnIiN

Genes: ENSB:EOXYzEn_9fas8oV, ENSB:XYilUZ2Wxrtq5oI, ENSB:LaWWdf5hq7mnIiN, ENSB:hZPUQnIKNmy8PcX, ENSB:JoNxtqFetIiQ4CG, ENSB:B5rKP-BsdWb447X, ENSB:iabhzyHTdt323FA, ENSB:sUh-H-dLRZFS6MZ, ENSB:8uPLiRXhZaCflQ8